Cardiolipin Biosynthesis CL(15:0/15:0/17:0/23:0) (SMP0278771)

Organism: Mus musculus
Category: Metabolite Pathway / Metabolic

Summary
Cardiolipin (CL) is an important component of the inner mitochondrial membrane where it constitutes about 20% of the total lipid composition. It is essential for the optimal function of numerous enzymes that are involved in mitochondrial energy metabolism (Wikipedia). Cardiolipin biosynthesis occurs mainly in the mitochondria, but there also exists an alternative synthesis route for CDP-diacylglycerol that takes place in the endoplasmic reticulum. This second route may supplement this pathway. All membrane-localized enzymes are coloured dark green in the image. First, dihydroxyacetone phosphate (or glycerone phosphate) from glycolysis is used by the cytosolic enzyme glycerol-3-phosphate dehydrogenase [NAD(+)] to synthesize sn-glycerol 3-phosphate. Second, the mitochondrial outer membrane enzyme glycerol-3-phosphate acyltransferase esterifies an acyl-group to the sn-1 position of sn-glycerol 3-phosphate to form 1-acyl-sn-glycerol 3-phosphate (lysophosphatidic acid or LPA). Third, the enzyme 1-acyl-sn-glycerol-3-phosphate acyltransferase converts LPA into phosphatidic acid (PA or 1,2-diacyl-sn-glycerol 3-phosphate) by esterifying an acyl-group to the sn-2 position of the glycerol backbone. PA is then transferred to the inner mitochondrial membrane to continue cardiolipin synthesis. Fourth, magnesium-dependent phosphatidate cytidylyltransferase catalyzes the conversion of PA into CDP-diacylglycerol. Fifth, CDP-diacylglycerol--glycerol-3-phosphate 3-phosphatidyltransferase synthesizes phosphatidylglycerophosphate (PGP). Sixth, phosphatidylglycerophosphatase and protein-tyrosine phosphatase dephosphorylates PGP to form phosphatidylglycerol (PG). Last, cardiolipin synthase catalyzes the synthesis of cardiolipin by transferring a phosphatidyl group from a second CDP-diacylglycerol to PG. It requires a divalent metal cation cofactor.

Reactions among these elements
1. Dihydroxyacetone phosphate + NADH => Glycerol 3-phosphate + NAD; catalysed by Glycerol-3-phosphate dehydrogenase [NAD(+)], cytoplasmic (Gpd1)
2. CDP-DG(15:0/15:0) + Glycerol 3-phosphate => PGP(15:0/15:0) + Cytidine monophosphate; catalysed by CDP-diacylglycerol--glycerol-3-phosphate 3-phosphatidyltransferase, mitochondrial
3. Pentadecanoyl-CoA + Glycerol 3-phosphate => Coenzyme A + LysoPA(15:0/0:0); catalysed by Glycerol-3-phosphate acyltransferase (Gpam), glycerol-3-phosphate acyltransferase
4. LysoPA(15:0/0:0) + Pentadecanoyl-CoA => Coenzyme A + PA(15:0/15:0); catalysed by 1-Acyl-sn-glycerol-3-phosphate acyltransferase epsilon

Proteins
Glycerol-3-phosphate dehydrogenase [NAD(+)], cytoplasmic (Gpd1, P13707); Glycerol-3-phosphate dehydrogenase [NAD(+)], cytoplasmic (Gpd1, Q5DTS5); 1-Acyl-sn-glycerol-3-phosphate acyltransferase epsilon (Agpat5, Q9D1E8); 1-acyl-sn-glycerol-3-phosphate acyltransferase epsilon (Agpat5, Q8CGN6); Phosphatidate cytidylyltransferase 2 (Cds2, Q99L43); Phosphatidate cytidylyltransferase 2 (Cds2, Q6NSU1); CDP-diacylglycerol--glycerol-3-phosphate 3-phosphatidyltransferase, mitochondrial (Pgs1, Q8BHF7); CDP-diacylglycerol--glycerol-3-phosphate 3-phosphatidyltransferase, mitochondrial (Pgs1, Q8R4R7); Phosphatidylglycerophosphatase and protein-tyrosine phosphatase 1 (Ptpmt1, Q66GT5); Phosphatidylglycerophosphatase and protein-tyrosine phosphatase 1 (Ptpmt1, Q9D622); Glycerol-3-phosphate acyltransferase

Genes in the diagram
Gpam

Metabolites
CDP-DG(15:0/15:0); Coenzyme A; Cytidine monophosphate; Cytidine triphosphate; Dihydroxyacetone phosphate; Glycerol 3-phosphate; Hydrogen Ion; LysoPA(15:0/0:0); NAD; NADH; PA(15:0/15:0); Pentadecanoyl-CoA; PG(16:0/16:0); PGP(15:0/15:0); Phosphate; Pyrophosphate; Water

References
PMID 3027100, PMID 3755721, PMID 3015943, PMID 1721057, PMID 16682971, PMID 16141072